Primary amine metabolism in Escherichia coli E2348 69
Subsystem of AGORA2 Escherichia coli E2348 69, a genome-scale metabolic model of Escherichia coli E2348 69, version 2.01. It holds 4 reactions and 5 genes.

reaction | equation | compartment | EC | gene rule | PMID
MOGMAH: N-Methyl-2-oxoglutaramate methylamidohydrolase | Water + N-Methyl-2-oxoglutaramate <=> 2-Oxoglutarate + methylammonium | cytosol | - | L890_RS05935 | -
OPMNHL: Octopamine hydro-lyase (deaminating) | p-Hydroxyphenylethanolamine <=> (4-hydroxyphenyl)acetaldehyde + Ammonium | cytosol | - | L890_RS20805 or WP_001339803.1 | -
FTMAORi: NADH:trimethylamine-N-oxide oxidoreductase, irreversible | Flavin adenine dinucleotide oxidized + Water + trimethylamine => Flavin adenine dinucleotide reduced + proton + Trimethylamine N-oxide | cytosol | - | L890_RS24315 or L890_RS14245 | -
NTMAORi: NADH:trimethylamine-N-oxide oxidorductase, irreversible | 2 proton + Nicotinamide adenine dinucleotide - reduced + Trimethylamine N-oxide => Water + Nicotinamide adenine dinucleotide + trimethylamine | cytosol | - | L890_RS24315 or L890_RS14245 | -